Lipoic acid metabolism in Clostridium botulinum
Subsystem of 1491.662 (emmamglass/PATHGENN), a genome-scale metabolic model of Clostridium botulinum. It holds 3 reactions and 3 genes.
The model file names no subsystems; reactions are grouped by the subsystem or pathway that their identifiers have in BiGG, VMH, KEGG or MetaCyc, so a group may be only a fragment of its pathway.
Identifiers like cbl:CLK_0102 are KEGG genes, often of other species, which seem to stand in for this genome's matching genes.

1. ATP:lipoate adenylyltransferase, EC 2.7.7.63
   ATP + (R)-Lipoic acid -> PPi + Lipoyl-AMP  (cytosol)
   Genes: cbl:CLK_0102 or cbb:CLD_2920

2. rxn07585, EC 2.7.7.63
   Lipoyl-AMP + Apoprotein <-> Protein N6-(lipoyl)lysine + AMP + 2 H+  (cytosol)
   Genes: cbl:CLK_0102 or cbb:CLD_2920

3. octanoyl-[acp]:protein N6-octanoyltransferase, EC 2.3.1.181
   Apoprotein + Octanoyl-ACP <-> Protein N6-(octanoyl)lysine + H+ + ACP  (cytosol)
   Genes: bdo:EL88_08185